Cardiolipin Biosynthesis CL(10:0/16:0/19:0/23:0) (SMP0178206)

Organism: Homo sapiens
Category: Metabolite Pathway / Metabolic

Summary
Cardiolipin (CL) is an important component of the inner mitochondrial membrane where it constitutes about 20% of the total lipid composition. It is essential for the optimal function of numerous enzymes that are involved in mitochondrial energy metabolism (Wikipedia). Cardiolipin biosynthesis occurs mainly in the mitochondria, but there also exists an alternative synthesis route for CDP-diacylglycerol that takes place in the endoplasmic reticulum. This second route may supplement this pathway. All membrane-localized enzymes are coloured dark green in the image. First, dihydroxyacetone phosphate (or glycerone phosphate) from glycolysis is used by the cytosolic enzyme glycerol-3-phosphate dehydrogenase [NAD(+)] to synthesize sn-glycerol 3-phosphate. Second, the mitochondrial outer membrane enzyme glycerol-3-phosphate acyltransferase esterifies an acyl-group to the sn-1 position of sn-glycerol 3-phosphate to form 1-acyl-sn-glycerol 3-phosphate (lysophosphatidic acid or LPA). Third, the enzyme 1-acyl-sn-glycerol-3-phosphate acyltransferase converts LPA into phosphatidic acid (PA or 1,2-diacyl-sn-glycerol 3-phosphate) by esterifying an acyl-group to the sn-2 position of the glycerol backbone. PA is then transferred to the inner mitochondrial membrane to continue cardiolipin synthesis. Fourth, magnesium-dependent phosphatidate cytidylyltransferase catalyzes the conversion of PA into CDP-diacylglycerol. Fifth, CDP-diacylglycerol--glycerol-3-phosphate 3-phosphatidyltransferase synthesizes phosphatidylglycerophosphate (PGP). Sixth, phosphatidylglycerophosphatase and protein-tyrosine phosphatase dephosphorylates PGP to form phosphatidylglycerol (PG). Last, cardiolipin synthase catalyzes the synthesis of cardiolipin by transferring a phosphatidyl group from a second CDP-diacylglycerol to PG. It requires a divalent metal cation cofactor.

References
PMID 16678169, PMID 21173190, PMID 22409430, PMID 18238778, PMID 16460752, PMID 24549054, PMID 7772607, PMID 14702039, PMID 17974005